Vitamin B2 metabolism in Enterococcus faecium 7330381 1
Subsystem of AGORA2 Enterococcus faecium 7330381 1, a genome-scale metabolic model of Enterococcus faecium 7330381 1, version 2.01. It holds 4 reactions and 7 genes.

- 4 Fe2+ + 4 H+ + O2 => 4 Fe3+ + 2 H2O in the cytosol. Ferroxidase (EC 1.16.3.1), encoded by SE5_RS15305 or SE5_RS09415 or SE5_RS05835.
- ATP + GTP => AMP + Guanosine 3-diphosphate 5-triphosphate + H+ in the cytosol. GTP diphosphokinase (EC 2.7.6.5), encoded by (SE5_RS15750 or SE5_RS04445) or SE5_RS04335.
- ATP + Riboflavin => ADP + FMN + H+ in the cytosol. Riboflavin Kinase (EC 2.7.1.26), encoded by 1157419.3.2287_17_19.peg.
- ATP + FMN + H+ => FAD + Diphosphate in the cytosol. FMN Adenylyltransferase (EC 2.7.7.2), encoded by 1157419.3.2287_17_19.peg.

Genes: SE5_RS15305, SE5_RS09415, SE5_RS05835, 1157419.3.2287_17_19.peg, SE5_RS15750, SE5_RS04445, SE5_RS04335